1-Acyl-sn-glycero-3-phosphoglycerol (N-C18:0) metabolism (SMP0678541)

Organism: Agrobacterium tumefaciens F2
Category: Metabolite Pathway / Metabolic
Propagated by homology from SMP0653507

Description
The metabolism of 1-Acyl-sn-glycero-3-phosphoethanolamine compounds represents a tightly coordinated sequence of biosynthetic and degradative processes that connect lipid metabolism with central carbon pathways such as glycolysis. The pathway typically begins with the formation of glycerol 3-phosphate, generated through the NADPH-dependent reduction of dihydroxyacetone phosphate (DHAP) by glycerol-3-phosphate dehydrogenase, linking the lipid pathway to glycolytic intermediates. This glycerol 3-phosphate then serves as a foundational scaffold for phospholipid biosynthesis. In the first acylation step, glycerol-3-phosphate acyltransferase transfers an acyl group from a corresponding acyl-CoA (such as lauroyl-, myristoyl-, or palmitoyl-CoA) to the sn-1 position, producing a lysophosphatidic acid (LysoPA) species. A second acyl chain, typically unsaturated, is added at the sn-2 position by 1-acylglycerol-3-phosphate O-acyltransferase, forming a fully acylated phosphatidic acid (PA). This PA is then activated by CDP-diglyceride synthetase using cytidine triphosphate (CTP) to yield CDP-diacylglycerol (CDP-DG), a key intermediate in the biosynthesis of phospholipids. Through the action of phosphatidylserine synthase, L-serine is incorporated to form phosphatidylserine (PS), which is subsequently decarboxylated by phosphatidylserine decarboxylase to produce phosphatidylethanolamine (PE). This PE can then undergo N-acylation of its ethanolamine headgroup, catalyzed by phospholipase A1, which transfers an additional acyl group (often saturated) from an acyl-CoA to form 1-Acyl-sn-glycero-3-phosphoethanolamine (N-acyl-PE). At this point, the N-acyl-PE molecule may function as a membrane-associated signaling or structural lipid. However, it can also be routed back into central metabolism. Glycerophosphoryl diester phosphodiesterase hydrolyzes the compound to yield 1-acyl-sn-glycerol 3-phosphate, ethanolamine, and a proton. The liberated ethanolamine is further catabolized by ethanolamine ammonia-lyase, which converts it into acetaldehyde and ammonia. Acetaldehyde is then oxidized by acetaldehyde dehydrogenase in the presence of NAD⁺ and Coenzyme A to form acetyl-CoA, a core metabolic intermediate that feeds directly into the TCA cycle or glycolysis via the acetyl-CoA.